One subsystem of AGORA2 Streptococcus pneumoniae GA18523, a genome-scale metabolic model of Streptococcus pneumoniae GA18523, version 2.01: 8 reactions and 11 genes.

reaction | equation | compartment | EC | gene rule | PMID
anthranilate synthase | chorismate + L-glutamine → anthranilate + L-glutamate + proton + Pyruvate | cytosol | 4.1.3.27 | 760795.3.1311_2.peg or 760795.3.1312_1.peg | -
anthranilate phosphoribosyltransferase | anthranilate + 5-Phospho-alpha-D-ribose 1-diphosphate → Diphosphate + N-(5-Phospho-D-ribosyl)anthranilate | cytosol | 2.4.2.18 | 760795.3.1310_5.peg | -
phosphoribosylanthranilate isomerase | N-(5-Phospho-D-ribosyl)anthranilate ⇌ 1-(2-Carboxyphenylamino)-1-deoxy-D-ribulose 5-phosphate | cytosol | 5.3.1.24 | 760795.3.1308_6.peg | -
indole-3-glycerol-phosphate synthase | 1-(2-Carboxyphenylamino)-1-deoxy-D-ribulose 5-phosphate + proton → C-(3-Indolyl)-glycerol 3-phosphate + Carbon dioxide + Water | cytosol | 4.1.1.48 | 760795.3.1309_9.peg | -
tryptophan synthase (indoleglycerol phosphate) | C-(3-Indolyl)-glycerol 3-phosphate + L-serine → Glyceraldehyde 3-phosphate + Water + L-tryptophan | cytosol | 4.2.1.20 | 760795.3.1306_10.peg or 760795.3.1307_11.peg | -
(1S,2R)-1-C-(indol-3-yl)glycerol 3-phosphate | C-(3-Indolyl)-glycerol 3-phosphate ⇌ Glyceraldehyde 3-phosphate + Indole | cytosol | 4.2.1.20 | SPAR54_RS09700 and SPAR54_RS09695 | -
tryptophan synthase (indole) | Indole + L-serine → Water + L-tryptophan | cytosol | 4.2.1.122, 4.2.1.20 | SPAR54_RS09695 and SPAR54_RS09700 | -
anthranilate synthase 2 | chorismate + Ammonium → anthranilate + Water + proton + Pyruvate | cytosol | 4.1.3.27 | SPAR54_RS09720 and SPAR54_RS09725 | -

Subsystem: Tryptophan metabolism